Pathway: Nucleotide metabolism - Chlamydotis macqueenii (Macqueen's bustard)
KEGG pathway cmac01232
Organism: Chlamydotis macqueenii (Macqueen's bustard) (Eukaryotes > Animals > Birds > other Neoaves)
Projected from a reference pathway through KEGG orthologs, so not all of it need apply to this organism.
Class: Pathway map

[Deoxyribonucleotide biosynthesis, ADP/GDP/CDP/UDP => dATP/dGTP/dCTP/dUTP (module M00053, complete in this genome)]
1. ADP => dADP. dADP + Thioredoxin disulfide + H2O <=> Thioredoxin + ADP (R02017, EC 1.17.4.1). Catalysed by ribonucleoside-diphosphate reductase subunit M1: RRM1 (104480954); ribonucleoside-diphosphate reductase subunit M2: RRM2 (104474154), RRM2B (104476108).
2. dADP <=> dATP. ATP + dADP <=> ADP + dATP (R01137, EC 2.7.4.6). Catalysed by nucleoside-diphosphate kinase: 104473395, NME6 (104474230), NME2 (104474998), NME7 (104476346), NME3 (104481185).
3. New starting compound: GDP => dGDP. dGDP + Thioredoxin disulfide + H2O <=> GDP + Thioredoxin (R02019, EC 1.17.4.1). Catalysed by ribonucleoside-diphosphate reductase subunit M1: RRM1; ribonucleoside-diphosphate reductase subunit M2: RRM2, RRM2B.
4. dGDP <=> dGTP. ATP + dGDP <=> ADP + dGTP (R01857, EC 2.7.4.6). Catalysed by nucleoside-diphosphate kinase: 104473395, NME6, NME2, NME7, NME3.
5. New starting compound: CDP => dCDP. dCDP + Thioredoxin disulfide + H2O <=> Thioredoxin + CDP (R02024, EC 1.17.4.1). Catalysed by ribonucleoside-diphosphate reductase subunit M1: RRM1; ribonucleoside-diphosphate reductase subunit M2: RRM2, RRM2B.
6. dCDP <=> dCTP. ATP + dCDP <=> ADP + dCTP (R02326, EC 2.7.4.6). Catalysed by nucleoside-diphosphate kinase: 104473395, NME6, NME2, NME7, NME3.
7. New starting compound: UDP <=> dUDP. dUDP + Thioredoxin disulfide + H2O <=> Thioredoxin + UDP (R02018, EC 1.17.4.1). Catalysed by ribonucleoside-diphosphate reductase subunit M1: RRM1; ribonucleoside-diphosphate reductase subunit M2: RRM2, RRM2B.
8. dUDP <=> dUTP. ATP + dUDP <=> ADP + dUTP (R02331, EC 2.7.4.6). Catalysed by nucleoside-diphosphate kinase: 104473395, NME6, NME2, NME7, NME3.

[Adenine ribonucleotide degradation, AMP => Urate (module M00958, complete in this genome)]
1. AMP => IMP. AMP + H2O <=> IMP + Ammonia (R00181, EC 3.5.4.6). Catalysed by AMP deaminase: AMPD1 (104476093), AMPD2 (104483849).
2. IMP => Inosine. IMP + H2O <=> Inosine + Orthophosphate (R01126, EC 3.1.3.5). Catalysed by 5'-nucleotidase: NT5M (104482346), NT5C (104482919), 104483004, NT5C1A (104484213), NT5C2 (104485424), NT5C1B (104487331); 5'-nucleotidase: NT5E (104479310).
3. From the substrate of step 1: AMP => Adenosine. AMP + H2O <=> Adenosine + Orthophosphate (R00183, EC 3.1.3.5). Catalysed by 5'-nucleotidase: NT5M, NT5C, 104483004, NT5C1A, NT5C2, NT5C1B; 5'-nucleotidase: NT5E.
4. Adenosine => Inosine. Adenosine + H2O <=> Inosine + Ammonia (R01560, EC 3.5.4.4). Catalysed by adenosine deaminase: ADA (104486064); purine-nucleoside/S-methyl-5'-thioadenosine phosphorylase / adenosine deaminase: LACC1 (104481497); adenosine deaminase CECR1: ADA2 (104481789).
5. Inosine <=> Hypoxanthine. Inosine + Orthophosphate <=> Hypoxanthine + alpha-D-Ribose 1-phosphate (R01863, EC 2.4.2.1). Catalysed by purine-nucleoside phosphorylase: PNP (104475874); purine-nucleoside/S-methyl-5'-thioadenosine phosphorylase / adenosine deaminase: LACC1.
6. Hypoxanthine => Xanthine. Hypoxanthine + NAD+ + H2O <=> Xanthine + NADH + H+ (R01768, EC 1.17.1.4). Catalysed by xanthine dehydrogenase/oxidase: XDH (104481248). Alternatively: Hypoxanthine + Oxygen + H2O <=> Xanthine + Hydrogen peroxide (R01769, EC 1.17.3.2). Catalysed by xanthine dehydrogenase/oxidase: XDH.
7. Xanthine => Urate. Xanthine + NAD+ + H2O <=> Urate + NADH + H+ (R02103, EC 1.17.1.4). Catalysed by xanthine dehydrogenase/oxidase: XDH. Alternatively: Xanthine + H2O + Oxygen <=> Urate + Hydrogen peroxide (R02107, EC 1.17.3.2). Catalysed by xanthine dehydrogenase/oxidase: XDH.

[Pyrimidine deoxyribonucleotide biosynthesis, UDP => dTTP (module M00938, complete in this genome)]
1. UDP <=> dUDP. Reaction R02018 (RRM1, RRM2, RRM2B), as in step 7 of module M00053.
2. dUDP <=> dUTP. Reaction R02331 (104473395, NME6, NME2, NME7, NME3), as in step 8 of module M00053.
3. dUTP => dUMP. dUTP + H2O <=> dUMP + Diphosphate (R02100, EC 3.6.1.23). Catalysed by dUTP diphosphatase: DUT (104487130).
4. dUMP => dTMP. dUMP + 5,10-Methylenetetrahydrofolate <=> Dihydrofolate + dTMP (R02101, EC 2.1.1.45). Catalysed by thymidylate synthase: TYMS (104473809).
5. dTMP => dTDP. ATP + dTMP <=> ADP + dTDP (R02094, EC 2.7.4.9). Catalysed by dTMP kinase: DTYMK (104481538).
6. dTDP <=> dTTP. ATP + dTDP <=> ADP + dTTP (R02093, EC 2.7.4.6). Catalysed by nucleoside-diphosphate kinase: 104473395, NME6, NME2, NME7, NME3.

[Adenine ribonucleotide biosynthesis, IMP => ADP,ATP (module M00049, complete in this genome)]
1. IMP => N6-(1,2-Dicarboxyethyl)-AMP. GTP + IMP + L-Aspartate <=> GDP + Orthophosphate + N6-(1,2-Dicarboxyethyl)-AMP (R01135, EC 6.3.4.4). Catalysed by adenylosuccinate synthase: ADSS1 (104474279), ADSS2 (104476112).
2. N6-(1,2-Dicarboxyethyl)-AMP => AMP. N6-(1,2-Dicarboxyethyl)-AMP <=> Fumarate + AMP (R01083, EC 4.3.2.2). Catalysed by adenylosuccinate lyase: ADSL (104473687).
3. AMP <=> ADP. ATP + AMP <=> 2 ADP (R00127, EC 2.7.4.3). Catalysed by adenylate kinase: AK8 (104473944), AK1 (104476744), AK5 (104478445), AK7 (104478715), AK2 (104483142), AK4 (104484828); adenylate kinase: AK6 (104473544). Alternatively: Nucleoside triphosphate + AMP <=> NDP + ADP (R00333, EC 2.7.4.10). Catalysed by nucleoside-triphosphate--adenylate kinase: AK3 (104476762).
4. ADP <=> ATP. ATP + NDP <=> ADP + Nucleoside triphosphate (R00331, EC 2.7.4.6). Catalysed by nucleoside-diphosphate kinase: 104473395, NME6, NME2, NME7, NME3.

[Guanine ribonucleotide biosynthesis, IMP => GDP,GTP (module M00050, complete in this genome)]
1. IMP => Xanthosine 5'-phosphate. IMP + NAD+ + H2O <=> Xanthosine 5'-phosphate + NADH + H+ (R01130, EC 1.1.1.205). Catalysed by IMP dehydrogenase: IMPDH2 (104481336).
2. Xanthosine 5'-phosphate => GMP. ATP + Xanthosine 5'-phosphate + Ammonia <=> AMP + Diphosphate + GMP (R01230, EC 6.3.5.2). Catalysed by GMP synthase (glutamine-hydrolysing): GMPS (104477680). Alternatively: ATP + Xanthosine 5'-phosphate + L-Glutamine + H2O <=> AMP + Diphosphate + GMP + L-Glutamate (R01231, EC 6.3.5.2). Catalysed by GMP synthase (glutamine-hydrolysing): GMPS.
3. GMP <=> GDP. ATP + GMP <=> ADP + GDP (R00332, EC 2.7.4.8). Catalysed by guanylate kinase: GUK1 (104482468).
4. GDP <=> GTP. ATP + GDP <=> ADP + GTP (R00330, EC 2.7.4.6). Catalysed by nucleoside-diphosphate kinase: 104473395, NME6, NME2, NME7, NME3.

[Pyrimidine ribonucleotide biosynthesis, UMP => UDP/UTP,CDP/CTP (module M00052, complete in this genome)]
1. UMP <=> UDP. ATP + UMP <=> ADP + UDP (R00158, EC 2.7.4.14). Catalysed by UMP-CMP kinase: CMPK1 (104486398); UMP-CMP kinase 2, mitochondrial: CMPK2 (104475114).
2. UDP <=> UTP. ATP + UDP <=> ADP + UTP (R00156, EC 2.7.4.6). Catalysed by nucleoside-diphosphate kinase: 104473395, NME6, NME2, NME7, NME3.
3. UTP => CTP. ATP + UTP + Ammonia <=> ADP + Orthophosphate + CTP (R00571, EC 6.3.4.2). Catalysed by CTP synthase: CTPS1 (104472923). Alternatively: ATP + UTP + L-Glutamine + H2O <=> ADP + Orthophosphate + CTP + L-Glutamate (R00573, EC 6.3.4.2). Catalysed by CTP synthase: CTPS1.
4. CTP <=> CDP. ATP + CDP <=> ADP + CTP (R00570, EC 2.7.4.6). Catalysed by nucleoside-diphosphate kinase: 104473395, NME6, NME2, NME7, NME3.

[Guanine ribonucleotide degradation, GMP => Urate (module M00959, partly present)]
1. GMP => Guanosine. GMP + H2O <=> Guanosine + Orthophosphate (R01227, EC 3.1.3.5). Catalysed by 5'-nucleotidase: NT5M, NT5C, 104483004, NT5C1A, NT5C2, NT5C1B; 5'-nucleotidase: NT5E.
2. Guanosine <=> Guanine. Guanosine + Orthophosphate <=> Guanine + alpha-D-Ribose 1-phosphate (R02147, EC 2.4.2.1). Catalysed by purine-nucleoside phosphorylase: PNP; purine-nucleoside/S-methyl-5'-thioadenosine phosphorylase / adenosine deaminase: LACC1.
3. Guanine => Xanthine. Reaction R01676. No gene is listed for this step.
4. Xanthine => Urate. Reaction R02103 (XDH), as in step 7 of module M00958. Alternatively: Reaction R02107 (XDH), as in step 7 of module M00958.

[Further reactions]
- ADP => AMP. ADP + H2O <=> AMP + Orthophosphate (R00122, EC 3.6.1.5). Catalysed by apyrase: 104473615, ENTPD1 (104478121), 104484463, ENTPD3 (104486178).
- Adenine <=> AMP. AMP + Diphosphate <=> Adenine + 5-Phospho-alpha-D-ribose 1-diphosphate (R00190, EC 2.4.2.7). Catalysed by adenine phosphoribosyltransferase: APRT (104486747).
- Hypoxanthine => IMP. IMP + Diphosphate <=> Hypoxanthine + 5-Phospho-alpha-D-ribose 1-diphosphate (R01132, EC 2.4.2.8). Catalysed by hypoxanthine phosphoribosyltransferase: HPRT1 (104484973), 104485477.
- GDP => GMP. GDP + H2O <=> GMP + Orthophosphate (R00328, EC 3.6.1.5, 3.6.1.6). Catalysed by apyrase: 104473615, ENTPD1, 104484463, ENTPD3; ectonucleoside triphosphate diphosphohydrolase 5/6: ENTPD6 (104473859), ENTPD5 (104474367); soluble calcium-activated nucleotidase 1: CANT1 (104473532); ectonucleoside triphosphate diphosphohydrolase 4: ENTPD4 (104479976).
- Deoxyguanosine => dGMP. ATP + Deoxyguanosine <=> ADP + dGMP (R01967, EC 2.7.1.113). Catalysed by deoxycitidine/deoxyadenosine/deoxyguanosine kinase: 104474630, DCK (104486145).
- dGMP => Deoxyguanosine. dGMP + H2O <=> Deoxyguanosine + Orthophosphate (R01968, EC 3.1.3.5, 3.1.3.89). Catalysed by 5'-nucleotidase: NT5M, NT5C, 104483004, NT5C1A, NT5C2, NT5C1B; 5'-deoxynucleotidase: HDDC2 (104479276); 5'-nucleotidase: NT5E.
- Deoxyguanosine <=> Guanine. Deoxyguanosine + Orthophosphate <=> Guanine + 2-Deoxy-D-ribose 1-phosphate (R01969, EC 2.4.2.1). Catalysed by purine-nucleoside phosphorylase: PNP.
- Guanine => GMP. GMP + Diphosphate <=> Guanine + 5-Phospho-alpha-D-ribose 1-diphosphate (R01229, EC 2.4.2.8). Catalysed by hypoxanthine phosphoribosyltransferase: HPRT1, 104485477.
- dGMP <=> dGDP. ATP + dGMP <=> ADP + dGDP (R02090, EC 2.7.4.8). Catalysed by guanylate kinase: GUK1.
- CDP => CMP. CDP + H2O <=> CMP + Orthophosphate (R00514, EC 3.6.1.5). Catalysed by apyrase: 104473615, ENTPD1, 104484463, ENTPD3.
- UMP => Uridine. UMP + H2O <=> Uridine + Orthophosphate (R00963, EC 3.1.3.5). Catalysed by 5'-nucleotidase: NT5M, NT5C, 104483004, NT5C1A, NT5C2, NT5C1B; 5'-nucleotidase: NT5E.
- Uridine => UMP. ATP + Uridine <=> ADP + UMP (R00964, EC 2.7.1.48). Catalysed by uridine kinase: UCK1 (104475852), UCK2 (104482871).
- Uridine => UMP. GTP + Uridine <=> GDP + UMP (R00968, EC 2.7.1.48). Catalysed by uridine kinase: UCK1, UCK2.
- Uridine <=> Uracil. Uridine + Orthophosphate <=> Uracil + alpha-D-Ribose 1-phosphate (R01876, EC 2.4.2.3). Catalysed by uridine phosphorylase: UPP1 (104474866).
- CMP => Cytidine. CMP + H2O <=> Cytidine + Orthophosphate (R00511, EC 3.1.3.5, 3.1.3.91). Catalysed by 5'-nucleotidase: NT5M, NT5C, 104483004, NT5C1A, NT5C2, NT5C1B; 5'-nucleotidase: NT5E; 7-methylguanosine nucleotidase: NT5C3B (104483090), NT5C3A (104486718).
- Cytidine => CMP. ATP + Cytidine <=> ADP + CMP (R00513, EC 2.7.1.48). Catalysed by uridine kinase: UCK1, UCK2.
- CMP <=> CDP. ATP + CMP <=> ADP + CDP (R00512, EC 2.7.4.14). Catalysed by UMP-CMP kinase: CMPK1; UMP-CMP kinase 2, mitochondrial: CMPK2.
- Cytidine => CMP. GTP + Cytidine <=> GDP + CMP (R00517, EC 2.7.1.48). Catalysed by uridine kinase: UCK1, UCK2.
- dCMP => dUMP. dCMP + H2O <=> dUMP + Ammonia (R01663, EC 3.5.4.12). Catalysed by dCMP deaminase: DCTD (104478997).
- dUMP => dUDP. ATP + dUMP <=> ADP + dUDP (R02098, EC 2.7.4.9). Catalysed by dTMP kinase: DTYMK.
- dUMP => Deoxyuridine. dUMP + H2O <=> Deoxyuridine + Orthophosphate (R02102, EC 3.1.3.5, 3.1.3.89). Catalysed by 5'-nucleotidase: NT5M, NT5C, 104483004, NT5C1A, NT5C2, NT5C1B; 5'-deoxynucleotidase: HDDC2; 5'-nucleotidase: NT5E.
- Deoxyuridine => dUMP. ATP + Deoxyuridine <=> ADP + dUMP (R02099, EC 2.7.1.21). Catalysed by thymidine kinase: TK2 (104476319), TK1 (104482768).
- dCMP => Deoxycytidine. dCMP + H2O <=> Deoxycytidine + Orthophosphate (R01664, EC 3.1.3.5, 3.1.3.89). Catalysed by 5'-nucleotidase: NT5M, NT5C, 104483004, NT5C1A, NT5C2, NT5C1B; 5'-deoxynucleotidase: HDDC2; 5'-nucleotidase: NT5E.
- Deoxycytidine => dCMP. ATP + Deoxycytidine <=> ADP + dCMP (R01666, EC 2.7.1.74). Catalysed by deoxycitidine/deoxyadenosine/deoxyguanosine kinase: 104474630, DCK.
- dCMP <=> dCDP. ATP + dCMP <=> ADP + dCDP (R01665, EC 2.7.4.14). Catalysed by UMP-CMP kinase: CMPK1; UMP-CMP kinase 2, mitochondrial: CMPK2.
- dTMP => Thymidine. dTMP + H2O <=> Thymidine + Orthophosphate (R01569, EC 3.1.3.5, 3.1.3.89). Catalysed by 5'-nucleotidase: NT5M, NT5C, 104483004, NT5C1A, NT5C2, NT5C1B; 5'-deoxynucleotidase: HDDC2; 5'-nucleotidase: NT5E.
- Thymidine => dTMP. ATP + Thymidine <=> ADP + dTMP (R01567, EC 2.7.1.21). Catalysed by thymidine kinase: TK2, TK1.
- dTDP => dTMP. dTDP + H2O <=> dTMP + Orthophosphate (R02092, EC 3.6.1.5). Catalysed by apyrase: 104473615, ENTPD1, 104484463, ENTPD3.
- dTTP => dTDP. dTTP + H2O <=> dTDP + Orthophosphate (R02095, EC 3.6.1.5). Catalysed by apyrase: 104473615, ENTPD1, 104484463, ENTPD3.
- dTTP => dTMP. dTTP + H2O <=> dTMP + Diphosphate (R11323, EC 3.6.1.9, 3.6.1.-). Catalysed by ectonucleotide pyrophosphatase/phosphodiesterase family member 1/3: ENPP3 (104474352), ENPP1 (104475927); putative bifunctional nucleoside triphosphate pyrophosphatase / methyltransferase: 104474782.
- Adenosine <=> Adenine. Adenosine + Orthophosphate <=> Adenine + alpha-D-Ribose 1-phosphate (R01561, EC 2.4.2.1). Catalysed by purine-nucleoside phosphorylase: PNP; purine-nucleoside/S-methyl-5'-thioadenosine phosphorylase / adenosine deaminase: LACC1.
- Xanthine => Xanthosine 5'-phosphate. Xanthosine 5'-phosphate + Diphosphate <=> Xanthine + 5-Phospho-alpha-D-ribose 1-diphosphate (R02142, EC 2.4.2.8). Catalysed by hypoxanthine phosphoribosyltransferase: HPRT1, 104485477.
- Xanthosine 5'-phosphate => Xanthosine. Xanthosine 5'-phosphate + H2O <=> Xanthosine + Orthophosphate (R02719, EC 3.1.3.5). Catalysed by 5'-nucleotidase: NT5M, NT5C, 104483004, NT5C1A, NT5C2, NT5C1B; 5'-nucleotidase: NT5E.
- Xanthosine <=> Xanthine. Xanthosine + Orthophosphate <=> Xanthine + alpha-D-Ribose 1-phosphate (R02297, EC 2.4.2.1). Catalysed by purine-nucleoside phosphorylase: PNP.
- ATP => ADP. ATP + H2O <=> ADP + Orthophosphate (R00086, EC 3.6.1.15, 3.6.1.5, 3.6.1.-). Catalysed by adenosinetriphosphatase: ENTPD2 (104479191); apyrase: 104473615, ENTPD1, 104484463, ENTPD3; nucleoside-triphosphatase: NTPCR (104482684).
- ATP => AMP. ATP + H2O <=> AMP + Diphosphate (R00087, EC 3.6.1.9). Catalysed by ectonucleotide pyrophosphatase/phosphodiesterase family member 1/3: ENPP3, ENPP1.
- GTP => GDP. GTP + H2O <=> GDP + Orthophosphate (R00335, EC 3.6.1.5). Catalysed by apyrase: 104473615, ENTPD1, 104484463, ENTPD3.
- GTP => GMP. GTP + H2O <=> GMP + Diphosphate (R00426, EC 3.6.1.9). Catalysed by ectonucleotide pyrophosphatase/phosphodiesterase family member 1/3: ENPP3, ENPP1.
- UTP => UDP. UTP + H2O <=> UDP + Orthophosphate (R00159, EC 3.6.1.5). Catalysed by apyrase: 104473615, ENTPD1, 104484463, ENTPD3.
- UTP => UMP. UTP + H2O <=> UMP + Diphosphate (R00662, EC 3.6.1.9, 3.6.1.-). Catalysed by ectonucleotide pyrophosphatase/phosphodiesterase family member 1/3: ENPP3, ENPP1; putative bifunctional nucleoside triphosphate pyrophosphatase / methyltransferase: 104474782.
- CTP => CMP. CTP + H2O <=> CMP + Diphosphate (R00515, EC 3.6.1.9, 3.6.1.-). Catalysed by ectonucleotide pyrophosphatase/phosphodiesterase family member 1/3: ENPP3, ENPP1; putative bifunctional nucleoside triphosphate pyrophosphatase / methyltransferase: 104474782.
- CTP => CDP. CTP + H2O <=> CDP + Orthophosphate (R00569, EC 3.6.1.5). Catalysed by apyrase: 104473615, ENTPD1, 104484463, ENTPD3.
- dIDP <=> dITP. ATP + dIDP <=> ADP + dITP (R03530, EC 2.7.4.6). Catalysed by nucleoside-diphosphate kinase: 104473395, NME6, NME2, NME7, NME3.
- 2'-Deoxyinosine 5'-phosphate => Deoxyinosine. 2'-Deoxyinosine 5'-phosphate + H2O <=> Deoxyinosine + Orthophosphate (R12958, EC 3.1.3.5, 3.1.3.89). Catalysed by 5'-nucleotidase: NT5M, NT5C, 104483004, NT5C1A, NT5C2, NT5C1B; 5'-deoxynucleotidase: HDDC2; 5'-nucleotidase: NT5E.
- Deoxyinosine <=> Hypoxanthine. Deoxyinosine + Orthophosphate <=> Hypoxanthine + 2-Deoxy-D-ribose 1-phosphate (R02748, EC 2.4.2.1). Catalysed by purine-nucleoside phosphorylase: PNP.
- ITP => IDP. ITP + H2O <=> IDP + Orthophosphate (R00719, EC 3.6.1.5). Catalysed by apyrase: 104473615, ENTPD1, 104484463, ENTPD3.
- IDP <=> ITP. ATP + IDP <=> ADP + ITP (R00722, EC 2.7.4.6). Catalysed by nucleoside-diphosphate kinase: 104473395, NME6, NME2, NME7, NME3.
- IDP => IMP. IDP + H2O <=> IMP + Orthophosphate (R00961, EC 3.6.1.5, 3.6.1.6). Catalysed by apyrase: 104473615, ENTPD1, 104484463, ENTPD3; ectonucleoside triphosphate diphosphohydrolase 5/6: ENTPD6, ENTPD5; soluble calcium-activated nucleotidase 1: CANT1; ectonucleoside triphosphate diphosphohydrolase 4: ENTPD4.
- dAMP <=> dADP. ATP + dAMP <=> ADP + dADP (R01547, EC 2.7.4.3). Catalysed by adenylate kinase: AK8, AK1, AK5, AK7, AK2, AK4; adenylate kinase: AK6.
- dAMP => Deoxyadenosine. dAMP + H2O <=> Deoxyadenosine + Orthophosphate (R02088, EC 3.1.3.5, 3.1.3.89). Catalysed by 5'-nucleotidase: NT5M, NT5C, 104483004, NT5C1A, NT5C2, NT5C1B; 5'-deoxynucleotidase: HDDC2; 5'-nucleotidase: NT5E.
- Deoxyadenosine => dAMP. ATP + Deoxyadenosine <=> ADP + dAMP (R02089, EC 2.7.1.76). Catalysed by deoxycitidine/deoxyadenosine/deoxyguanosine kinase: 104474630, DCK.
- Deoxyadenosine => Deoxyinosine. Deoxyadenosine + H2O <=> Deoxyinosine + Ammonia (R02556, EC 3.5.4.4). Catalysed by adenosine deaminase: ADA; adenosine deaminase CECR1: ADA2.
- Deoxyadenosine <=> Adenine. Deoxyadenosine + Orthophosphate <=> Adenine + 2-Deoxy-D-ribose 1-phosphate (R02557, EC 2.4.2.1). Catalysed by purine-nucleoside phosphorylase: PNP.

[Modules complete in this genome]
- Adenine ribonucleotide biosynthesis, IMP => ADP,ATP (M00049)
- Guanine ribonucleotide biosynthesis, IMP => GDP,GTP (M00050)
- Pyrimidine ribonucleotide biosynthesis, UMP => UDP/UTP,CDP/CTP (M00052)
- Deoxyribonucleotide biosynthesis, ADP/GDP/CDP/UDP => dATP/dGTP/dCTP/dUTP (M00053)
- Pyrimidine deoxyribonucleotide biosynthesis, UDP => dTTP (M00938)
- Adenine ribonucleotide degradation, AMP => Urate (M00958)
